Alternate Carbon Metabolism in Escherichia coli str. K-12 substr. MG1655
Subsystem of iJO1366_heterologous (zakandrewking/hindsight), a genome-scale metabolic model of Escherichia coli str. K-12 substr. MG1655. It holds 195 reactions and 178 genes.

- O2 + 3-hydroxycinnamic acid + Nicotinamide adenine dinucleotide - reduced + H+ => H2O + 2,3-dihydroxicinnamic acid + Nicotinamide adenine dinucleotide in the cytosol. 3-hydroxycinnamate hydroxylase (EC 1.14.13.127), encoded by mhpA [b0347].
- O2 + 2,3-dihydroxicinnamic acid => 2-hydroxy-6-ketononatrienedioate + H+ in the cytosol. 2,3-dihydroxycinnamate 1,2-dioxygenase (EC 1.13.11.16), encoded by mhpB [b0348].
- 2-hydroxy-6-ketononatrienedioate + H2O => Fumarate + H+ + 2-Oxopent-4-enoate in the cytosol. 2-hydroxy-6-ketononotrienedioate hydrolase (EC 3.7.1.14), encoded by mhpC [b0349].
- H2O + 2-Oxopent-4-enoate => 4-Hydroxy-2-oxopentanoate in the cytosol. 2-oxopent-4-enoate hydratase (EC 4.2.1.80), encoded by mhpD [b0350].
- 4-Hydroxy-2-oxopentanoate => Acetaldehyde + Pyruvate in the cytosol. 4-hydroxy-2-oxopentanoate aldolase (EC 4.1.2, 4.1.2.n4, 4.1.3.39), encoded by mhpE [b0352].
- H2O + Acetaldehyde + Nicotinamide adenine dinucleotide => 2 H+ + Acetate + Nicotinamide adenine dinucleotide - reduced in the cytosol. Aldehyde dehydrogenase (acetaldehyde, NAD) (EC 1.2.1.3, 1.2.1.5), encoded by puuC [b1300].
- H2O + Nicotinamide adenine dinucleotide phosphate + Acetaldehyde => Nicotinamide adenine dinucleotide phosphate - reduced + 2 H+ + Acetate in the cytosol. Aldehyde dehydrogenase (acetaldehyde, NADP) (EC 1.2.1.-, 1.2.1.4, 1.2.1.5), encoded by aldB [b3588].
- 2-Dehydro-3-deoxy-D-galactonate 6-phosphate <=> Pyruvate + Glyceraldehyde 3-phosphate in the cytosol. 2-dehydro-3-deoxy-6-phosphogalactonate aldolase (EC 4.1.2.21, 4.1.2.55), encoded by dgoA [b4477].
- D-Tagatose 1,6-biphosphate <=> Dihydroxyacetone phosphate + Glyceraldehyde 3-phosphate in the cytosol. Tagatose-bisphosphate aldolase (EC 4.1.2.40), encoded by (kbaZ [b3132] and kbaY [b3137]) or (gatZ [b2095] and gatY [b2096]).
- L-Fuculose 1-phosphate <=> Dihydroxyacetone phosphate + L-Lactaldehyde in the cytosol. L-fuculose 1-phosphate aldolase (EC 4.1.2.17), encoded by ygbL [b2738] or fucA [b2800].
- Glycerol 3-phosphate + Nicotinamide adenine dinucleotide phosphate <=> Dihydroxyacetone phosphate + Nicotinamide adenine dinucleotide phosphate - reduced + H+ in the cytosol. Glycerol-3-phosphate dehydrogenase (NADP) (EC 1.1.1.94), encoded by gpsA [b3608].
- L-Rhamnulose 1-phosphate <=> Dihydroxyacetone phosphate + L-Lactaldehyde in the cytosol. Rhamnulose-1-phosphate aldolase (EC 4.1.2.19), encoded by rhaD [b3902].
- H2O + L-Lactaldehyde + Nicotinamide adenine dinucleotide => L-Lactate + 2 H+ + Nicotinamide adenine dinucleotide - reduced in the cytosol. Lactaldehyde dehydrogenase (EC 1.2.1.22), encoded by aldA [b1415].
- L-Lactaldehyde + Nicotinamide adenine dinucleotide - reduced + H+ <=> (S)-Propane-1,2-diol + Nicotinamide adenine dinucleotide in the cytosol. Lacaldehyde reductase (S-propane-1,2-diol forming) (EC 1.1.1.77), encoded by fucO [b2799].
- Methylisocitrate <=> Pyruvate + Succinate in the cytosol. Methylisocitrate lyase (EC 4.1.3.30), encoded by prpB [b0331].
- Succinate + Propanoyl-CoA => Propionate (n-C3:0) + Succinyl-CoA in the cytosol. Propanoyl-CoA: succinate CoA-transferase (EC 2.8.3.1), encoded by scpC [b2920].
- ATP + Propionate (n-C3:0) + Coenzyme A => ADP + Propanoyl-CoA + Phosphate in the cytosol. Acetate-CoA ligase (ADP-forming) (EC 6.2.1.13), encoded by acs [b4069].
- H2O + Propanoyl-CoA + Oxaloacetate => 2-Methylcitrate + Coenzyme A + H+ in the cytosol. 2-methylcitrate synthase (EC 2.3.3.5), encoded by prpC [b0333].
- 2-Methylcitrate => Cis-2-Methylaconitate + H2O in the cytosol. 2-methylcitrate dehydratase (EC 4.2.1.79), encoded by prpD [b0334].
- Cis-2-Methylaconitate + H2O <=> Methylisocitrate in the cytosol. 2-methylisocitrate dehydratase (EC 4.2.1.99), encoded by acnB [b0118].
- Phosphate + Propanoyl-CoA => Coenzyme A + Propanoyl phosphate in the cytosol. Phosphate acetyltransferase (EC 2.3.1.222, 2.3.1.8), encoded by pta [b2297].
- ADP + Propanoyl phosphate <=> Propionate (n-C3:0) + ATP in the cytosol. Propionate kinase (EC 2.7.2.15), encoded by tdcD [b3115].
- Succinyl-CoA => (S)-Methylmalonyl-CoA in the cytosol. Methylmalonyl-CoA mutase, encoded by scpA [b2917].
- (S)-Methylmalonyl-CoA + H+ => CO2 + Propanoyl-CoA in the cytosol. Methylmalonyl-CoA decarboxylase (EC 4.1.1.41, 4.1.1.9), encoded by scpB [b2919].
- O2 + 3-(3-hydroxy-phenyl)propionate + H+ + Nicotinamide adenine dinucleotide - reduced => H2O + Nicotinamide adenine dinucleotide + 3-(2,3-Dihydroxyphenyl)propanoate in the cytosol. 3-(3-hydroxy-phenyl)propionate hydroxylase (EC 1.14.13.127), encoded by mhpA [b0347].
- 3-(2,3-Dihydroxyphenyl)propanoate + O2 => 2-Hydroxy-6-oxonona-2,4-diene-1,9-dioate + H+ in the cytosol. 2,3-dihydroxypheylpropionate 1,2-dioxygenase (EC 1.13.11.16), encoded by mhpB [b0348].
- 2-Hydroxy-6-oxonona-2,4-diene-1,9-dioate + H2O => Succinate + 2-Oxopent-4-enoate + H+ in the cytosol. 2-hydroxy-6-ketonona-2,4-dienedioic acid hydrolase (EC 3.7.1.14), encoded by mhpC [b0349].
- D-Ribulose 5-phosphate <=> D-Arabinose 5-phosphate in the cytosol. Arabinose-5-phosphate isomerase (EC 5.3.1.13), encoded by kdsD [b3197] or gutQ [b2708].
- 1,4-alpha-D-glucan => Maltohexaose in the cytosol. Alpha-amylase, encoded by amyA [b1927].
- Maltohexaose + Maltose => D-Glucose + Maltoheptaose in the cytosol. Amylomaltase (maltohexaose) (EC 2.4.1.25), encoded by malQ [b3416].
- D-Glucose + Acetyl-CoA <=> 6-Acetyl-D-glucose + Coenzyme A in the cytosol. D-glucose O-acetyltransferase (EC 2.3.1.79), encoded by maa [b0459].
- D-Glucose <=> D-Fructose in the cytosol. Xylose isomerase (EC 5.3.1.5), encoded by xylA [b3565].
- D-Fructose + ATP => ADP + D-Fructose 6-phosphate + H+ in the cytosol. Hexokinase (D-fructose:ATP) (EC 2.7.1.1, 2.7.1.4), encoded by mak [b0394].
- Allulose 6-phosphate <=> D-Fructose 6-phosphate in the cytosol. Allulose 6-phosphate epimerase (EC 5.1.3, 5.1.3.-), encoded by alsE [b4085].
- H2O + D-Fructose 6-phosphate => Phosphate + D-Fructose in the cytosol. D-fructose 6-phosphate phosphatase, encoded by ybiV [b0822].
- D-Mannitol 1-phosphate + Nicotinamide adenine dinucleotide <=> Nicotinamide adenine dinucleotide - reduced + H+ + D-Fructose 6-phosphate in the cytosol. Mannitol-1-phosphate 5-dehydrogenase (EC 1.1.1.17), encoded by mtlD [b3600].
- D-Mannose 6-phosphate <=> D-Fructose 6-phosphate in the cytosol. Mannose-6-phosphate isomerase (EC 5.3.1.8), encoded by manA [b1613].
- D-Sorbitol 6-phosphate + Nicotinamide adenine dinucleotide <=> Nicotinamide adenine dinucleotide - reduced + H+ + D-Fructose 6-phosphate in the cytosol. Sorbitol-6-phosphate dehydrogenase (EC 1.1.1.140), encoded by srlD [b2705].
- H2O + Maltoheptaose => D-Glucose + Maltohexaose in the cytosol. Maltodextrin glucosidase (maltoheptaose) (EC 3.2.1.20), encoded by malZ [b0403].
- H2O + Maltohexaose => D-Glucose + Maltopentaose in the cytosol. Maltodextrin glucosidase (maltohexaose) (EC 3.2.1.20), encoded by malZ [b0403].
- Maltopentaose + Maltose => D-Glucose + Maltohexaose in the cytosol. Amylomaltase (maltopentaose) (EC 2.4.1.25), encoded by malQ [b3416].
- Phosphate + Maltohexaose <=> Maltopentaose + D-Glucose 1-phosphate in the cytosol. Maltodextrin phosphorylase (maltohexaose) (EC 2.4.1.1), encoded by malP [b3417].
- Maltopentaose + Phosphate <=> D-Glucose 1-phosphate + Maltotetraose in the cytosol. Maltodextrin phosphorylase (maltopentaose) (EC 2.4.1.1), encoded by malP [b3417].
- Maltoheptaose + Phosphate <=> Maltohexaose + D-Glucose 1-phosphate in the cytosol. Maltodextrin phosphorylase (maltoheptaose) (EC 2.4.1.1), encoded by malP [b3417].
- D-Glucose 1-phosphate <=> D-Glucose 6-phosphate in the cytosol. Phosphoglucomutase (EC 5.4.2.2, 5.4.2.5, 5.4.2.8), encoded by yqaB [b2690] or pgm [b0688].
- H2O + Fructoselysine Phosphate <=> L-Lysine + D-Glucose 6-phosphate in the cytosol. Fructoselysine phosphate deglycase, encoded by frlB [b3371].
- D-Glucose 6-phosphate + UDPglucose => Alpha,alpha'-Trehalose 6-phosphate + UDP + H+ in the cytosol. Alpha,alpha-trehalose-phosphate synthase (UDP-forming) (EC 2.4.1.15), encoded by otsA [b1896].
- Alpha,alpha'-Trehalose 6-phosphate + H2O => D-Glucose + D-Glucose 6-phosphate in the cytosol. Trehalose-6-phosphate hydrolase (EC 3.2.1.122, 3.2.1.93), encoded by treC [b4239].
- Alpha,alpha'-Trehalose 6-phosphate + H2O => Trehalose + Phosphate in the cytosol. Trehalose-phosphatase (EC 3.1.3.12), encoded by otsB [b1897].
- Trehalose + H2O => 2 D-Glucose in the cytosol. Alpha,alpha-trehalase (EC 3.2.1.28), encoded by treF [b3519].
- UDPglucose + Alpha-D-Galactose 1-phosphate <=> UDPgalactose + D-Glucose 1-phosphate in the cytosol. UDPglucose--hexose-1-phosphate uridylyltransferase (EC 2.7.7.12), encoded by galT [b0758].
- UDPglucose <=> UDPgalactose in the cytosol. UDPglucose 4-epimerase (EC 5.1.3.2), encoded by galE [b0759].
- Maltose + Maltotetraose => Maltopentaose + D-Glucose in the cytosol. Amylomaltase (maltotetraose) (EC 2.4.1.25), encoded by malQ [b3416].
- Maltopentaose + H2O => D-Glucose + Maltotetraose in the cytosol. Maltodextrin glucosidase (maltopentaose) (EC 3.2.1.20, 3.2.1.74), encoded by malZ [b0403].
- H2O + Maltotetraose => D-Glucose + Maltotriose in the cytosol. Maltodextrin glucosidase (maltotetraose), encoded by malZ [b0403].
- Maltose + Maltotriose => D-Glucose + Maltotetraose in the cytosol. Amylomaltase (maltotriose) (EC 2.4.1.25), encoded by malQ [b3416].
- H2O + Maltotriose => D-Glucose + Maltose in the cytosol. Maltodextrin glucosidase (maltotriose) (EC 3.2.1.20), encoded by malZ [b0403].
- Maltose + Acetyl-CoA <=> Coenzyme A + Acetyl-maltose in the cytosol. Maltose O-acetyltransferase (EC 2.3.1.79), encoded by maa [b0459].
- 1,4-alpha-D-glucan => Maltohexaose in the periplasm. Alpha-amylase (periplasm), encoded by malS [b3571].
- H2O + Arbutin 6-phosphate => D-Glucose 6-phosphate + Hydroquinone in the cytosol. Arbutin 6-phosphate glucohydrolase (EC 3.2.1.86), encoded by bglA [b2901].
- N-acetylmuramate 6-phosphate + H2O => D-Lactate + N-Acetyl-D-glucosamine 6-phosphate in the cytosol. N-acetylmuramate 6-phosphate hydrolase (EC 4.2.1.126), encoded by murQ [b2428].
- N-Acetyl-D-glucosamine 6-phosphate + H2O => Acetate + D-Glucosamine 6-phosphate in the cytosol. N-acetylglucosamine-6-phosphate deacetylase (EC 3.5.1.25), encoded by nagA [b0677].
- D-Glucosamine 6-phosphate + H2O => Ammonium + D-Fructose 6-phosphate in the cytosol. Glucosamine-6-phosphate deaminase (EC 3.5.99.6), encoded by nagB [b0678].
- N-Acetyl-D-mannosamine 6-phosphate <=> N-Acetyl-D-glucosamine 6-phosphate in the cytosol. N-acetylmannosamine 6-phosphate epimerase (EC 5.1.3.9), encoded by nanE [b3223].
- N-Acetylneuraminate => Pyruvate + N-Acetyl-D-mannosamine in the cytosol. N-Acetylneuraminate lyase (EC 4.1.3.3), encoded by nanA [b3225].
- N-Acetyl-D-mannosamine + ATP => N-Acetyl-D-mannosamine 6-phosphate + H+ + ADP in the cytosol. N-acetyl-D-mannosamine kinase (EC 2.7.1.60), encoded by nanK [b3222].
- H2O + Adenosine => Adenine + D-Ribose in the cytosol. Adenosine hydrolase (EC 3.2.2.1, 3.2.2.7, 3.2.2.8), encoded by rihC [b0030].
- D-Ribose + ATP => ADP + Alpha-D-Ribose 5-phosphate + H+ in the cytosol. Ribokinase (EC 2.7.1.15), encoded by rbsK [b3752].
- Alpha-D-Ribose 1-phosphate <=> Alpha-D-Ribose 5-phosphate in the cytosol. Phosphopentomutase (EC 5.4.2, 5.4.2.2, 5.4.2.7), encoded by yhfW [b3380] or deoB [b4383].
- H2O + Alpha-D-Ribose 5-phosphate => Phosphate + D-Ribose in the cytosol. Ribose 5-phosphate phosphatase, encoded by ybiV [b0822].
- H+ + Nicotinamide adenine dinucleotide - reduced + D-Glyceraldehyde <=> Nicotinamide adenine dinucleotide + Glycerol in the cytosol. Alcohol dehydrogenase (glycerol) (EC 1.1.1.21, 1.1.1.72), encoded by frmA [b0356].
- Glycerol + Nicotinamide adenine dinucleotide => Dihydroxyacetone + Nicotinamide adenine dinucleotide - reduced + H+ in the cytosol. Glycerol dehydrogenase (EC 1.1.1.6), encoded by gldA [b3945].
- Phosphoenolpyruvate + Dihydroxyacetone => Pyruvate + Dihydroxyacetone phosphate in the cytosol. Dihydroxyacetone phosphotransferase (EC 2.7.1.121), encoded by dhaK [b1200] and dhaL [b1199] and dhaM [b1198] and ptsH [b2415] and ptsI [b2416].
- ATP + Glycerol => Glycerol 3-phosphate + H+ + ADP in the cytosol. Glycerol kinase (EC 2.7.1.30), encoded by glpK [b3926].
- Glycerol 3-phosphate + H2O => Phosphate + Glycerol in the cytosol. Glycerol-3-phosphatase (EC 3.1.3.2, 3.1.3.21), encoded by ybiV [b0822].
- H2O + Nicotinamide adenine dinucleotide + Phenylacetaldehyde <=> Phenylacetic acid + 2 H+ + Nicotinamide adenine dinucleotide - reduced in the cytosol. Aldehyde dehydrogenase (phenylacetaldehyde, NAD) (EC 1.2.1.39, 1.2.1.5), encoded by feaB [b1385].
- ATP + Phenylacetic acid + Coenzyme A => Diphosphate + Phenylacetyl-CoA + AMP in the cytosol. Phenylacetate-CoA ligase (EC 6.2.1.30), encoded by paaK [b1398].
- O2 + Nicotinamide adenine dinucleotide phosphate - reduced + Phenylacetyl-CoA + H+ => H2O + Nicotinamide adenine dinucleotide phosphate + Ring 1,2-epoxyphenylacetyl-CoA in the cytosol. Ring 1,2-phenylacetyl-CoA epoxidase (NADPH), encoded by paaA [b1388] and paaB [b1389] and paaC [b1390] and paaD [b1391] and paaE [b1392].
- Ring 1,2-epoxyphenylacetyl-CoA <=> 2-oxepin-2(3H)-ylideneacetyl-CoA in the cytosol. Ring 1,2-epoxyphenylacetyl-CoA isomerase (oxepin-CoA forming), encoded by paaG [b1394].
- 2 H2O + Nicotinamide adenine dinucleotide phosphate + 2-oxepin-2(3H)-ylideneacetyl-CoA => Nicotinamide adenine dinucleotide phosphate - reduced + 3-oxo-5,6-dehydrosuberyl-CoA + 2 H+ in the cytosol. Oxepin-CoA hydrolase/ 3-oxo-5,6-dehydrosuberyl-CoA semialdehyde dehydrogenase (NADP+), encoded by paaZ [b1387].
- 3-oxo-5,6-dehydrosuberyl-CoA + Coenzyme A => 2,3-dehydroadipyl-CoA + Acetyl-CoA in the cytosol. 3-oxo-5,6-dehydrosuberyl-CoA thiolase (EC 2.3.1.223), encoded by paaG [b1394] and paaJ [b1397].
- H2O + 2,3-dehydroadipyl-CoA <=> (3S)-3-Hydroxyadipyl-CoA in the cytosol. 2,3-dehydroadipyl-CoA hydratase (EC 4.2.1.17), encoded by paaF [b1393].
- (3S)-3-Hydroxyadipyl-CoA + Nicotinamide adenine dinucleotide <=> Nicotinamide adenine dinucleotide - reduced + 3-Oxoadipyl-CoA + H+ in the cytosol. 3-hydroxyadipyl-CoA dehydrogenase (NAD+) (EC 1.1.1.157, 1.1.1.35), encoded by paaH [b1395].
- Coenzyme A + 3-Oxoadipyl-CoA => Succinyl-CoA + Acetyl-CoA in the cytosol. 3-oxoadipyl-CoA thiolase (EC 2.3.1.16, 2.3.1.174), encoded by paaJ [b1397].
- Acetoacetate + Acetyl-CoA => Acetoacetyl-CoA + Acetate in the cytosol. Acetyl-CoA:acetoacetyl-CoA transferase (EC 2.8.3.8, 2.8.3.9), encoded by atoD [b2221] and atoA [b2222].
- Butyrate (n-C4:0) + Acetyl-CoA => Butanoyl-CoA + Acetate in the cytosol. Acetyl-CoA:butyrate-CoA transferase (EC 2.8.3.8), encoded by atoD [b2221] and atoA [b2222].
- Hexanoate (n-C6:0) + Acetyl-CoA => Acetate + Hexanoyl-CoA (n-C6:0CoA) in the cytosol. Acetyl-CoA:hexanoate-CoA transferase (EC 2.8.3.8), encoded by atoD [b2221] and atoA [b2222].
- H2O + Nicotinamide adenine dinucleotide phosphate + Propanal => Nicotinamide adenine dinucleotide phosphate - reduced + Propionate (n-C3:0) + 2 H+ in the cytosol. Aldehyde dehydrogenase (propanal, NADP), encoded by aldB [b3588].
- H2O + Butanal + Nicotinamide adenine dinucleotide => Butyrate (n-C4:0) + 2 H+ + Nicotinamide adenine dinucleotide - reduced in the cytosol. Aldehyde dehydrogenase (butanal, NAD), no gene assigned.
- D-Allose + ATP => D-Allose 6-phosphate + H+ + ADP in the cytosol. Allose kinase (EC 2.7.1.55), encoded by alsK [b4084].
- D-Allose 6-phosphate <=> Allulose 6-phosphate in the cytosol. Allose 6-phosphate isomerase (EC 5.3.1.6), encoded by rpiB [b4090].
- Allantoate + 2 H2O + 2 H+ => (-)-Ureidoglycolate + CO2 + 2 Ammonium in the cytosol. Allantoate amidohydrolase (EC 3.5.3.9), encoded by allC [b0516].
- (-)-Ureidoglycolate + Nicotinamide adenine dinucleotide => Nicotinamide adenine dinucleotide - reduced + Oxalureate + H+ in the cytosol. Ureidoglycolate dehydrogenase (EC 1.1.1.154, 1.1.1.350), encoded by allD [b0517].
- D-Altronate => H2O + 2-Dehydro-3-deoxy-D-gluconate in the cytosol. Altronate hydrolase (EC 4.2.1.7), encoded by uxaA [b3091].
- 2-Dehydro-3-deoxy-D-gluconate + ATP => ADP + 2-Dehydro-3-deoxy-D-gluconate 6-phosphate + H+ in the cytosol. 2-dehydro-3-deoxygluconokinase (EC 2.7.1.178, 2.7.1.45), encoded by kdgK [b3526].
- L-Arabinose <=> L-Ribulose in the cytosol. L-arabinose isomerase (EC 5.3.1.4, 5.3.1.5), encoded by araA [b0062].
- L-Ribulose + ATP => L-Ribulose 5-phosphate + ADP + H+ in the cytosol. L-ribulokinase (L-ribulose) (EC 2.7.1.16), encoded by araB [b0063].
- L-Ribulose 5-phosphate <=> D-Xylulose 5-phosphate in the cytosol. L-ribulose-phosphate 4-epimerase (EC 5.1.3.4), encoded by ulaF [b4198] or sgbE [b3583] or araD [b0061].
- L-ascorbate-6-phosphate + H2O => 3-keto-L-gulonate-6-phosphate + H+ in the cytosol. L-ascorbate 6-phosphate lactonase (EC 3.1.1, 3.1.1.-), encoded by ulaG [b4192].
- 3-keto-L-gulonate-6-phosphate + H+ => L-Xylulose 5-phosphate + CO2 in the cytosol. 3-keto-L-gulonate 6-phosphate decarboxylase (EC 4.1.1.85), encoded by ulaD [b4196] or sgbH [b3581].
- L-Xylulose 5-phosphate => L-Ribulose 5-phosphate in the cytosol. L-xylulose 5-phosphate 3-epimerase (EC 5.-.-.-, 5.1.3.22), encoded by ulaE [b4197].
- O2 + Trans-Cinnamate + H+ + Nicotinamide adenine dinucleotide - reduced => Cis-3-(3-carboxyethenyl)-3,5-cyclohexadiene-1,2-diol + Nicotinamide adenine dinucleotide in the cytosol. Cinnamate dioxygenase (EC 1.14.12.19), encoded by hcaE [b2538] and hcaF [b2539] and hcaC [b2540] and hcaD [b2542].
- Cis-3-(3-carboxyethenyl)-3,5-cyclohexadiene-1,2-diol + Nicotinamide adenine dinucleotide => 2,3-dihydroxicinnamic acid + Nicotinamide adenine dinucleotide - reduced + H+ in the cytosol. 2,3-dihydroxycinnamate dehydrogenase (EC 1.3.1.87), encoded by hcaB [b2541].
- Cytidine + H2O => Cytosine + D-Ribose in the cytosol. Cytidine hydrolase (EC 3.2.2.3, 3.2.2.8), encoded by rihB [b2162] or rihA [b0651] or rihC [b0030].
- H2O + 2,3-diaminopropionate => Pyruvate + 2 Ammonium in the cytosol. 2,3-diaminopropionate amonnia lyase (EC 4.3.1.15), encoded by ygeX [b2871].
- H2O + Diacetylchitobiose-6-phosphate => N-Acetyl-D-glucosamine + N-Acetyl-D-glucosamine 6-phosphate in the cytosol. Diacetylchitobiose-6-phosphate hydrolase, encoded by chbF [b1734].
- 6,7-Dihydropteridine + Nicotinamide adenine dinucleotide phosphate - reduced + 3 H+ => 5,6,7,8-tetrahydropteridine + Nicotinamide adenine dinucleotide phosphate in the cytosol. Dihydropteridine reductase (EC 1.5.1.34), encoded by nfsB [b0578]. Closed in the default model.
- 6,7-Dihydropteridine + Nicotinamide adenine dinucleotide - reduced + 3 H+ => 5,6,7,8-tetrahydropteridine + Nicotinamide adenine dinucleotide in the cytosol. Dihydropteridine reductase (NADH) (EC 1.5.1.34), encoded by nfsB [b0578]. Closed in the default model.
- 2,5-diketo-D-gluconate + Nicotinamide adenine dinucleotide phosphate - reduced + H+ => Nicotinamide adenine dinucleotide phosphate + 2-Dehydro-L-gulonate in the cytosol. 2,5-diketo-D-gluconate reductase, encoded by dkgB [b0207] or dkgA [b3012].
- Nicotinamide adenine dinucleotide - reduced + H+ + 2-Dehydro-L-gulonate => D-Gluconate + Nicotinamide adenine dinucleotide in the cytosol. 2-Dehydro-L-gulonate reductase to gluconate (NADH), encoded by ghrB [b3553].
- 5-Dehydro-D-gluconate + Nicotinamide adenine dinucleotide phosphate - reduced + H+ <=> D-Gluconate + Nicotinamide adenine dinucleotide phosphate in the cytosol. 5-dehydro-D-gluconate reductase (EC 1.1.1, 1.1.1.69), encoded by idnO [b4266].
- D-Gluconate + ATP => 6-Phospho-D-gluconate + H+ + ADP in the cytosol. Gluconokinase (EC 2.7.1.12), encoded by idnK [b4268] or gntK [b3437].
- Nicotinamide adenine dinucleotide phosphate - reduced + H+ + 2-Dehydro-L-gulonate => D-Gluconate + Nicotinamide adenine dinucleotide phosphate in the cytosol. 2-Dehydro-L-gulonate reductase to gluconate (NADPH), encoded by ghrB [b3553].
- Nicotinamide adenine dinucleotide - reduced + H+ + 2-Dehydro-L-gulonate => L-Idonate + Nicotinamide adenine dinucleotide in the cytosol. 2-dehydro-L-gulonate reductase (NADH), encoded by ghrB [b3553].
- Nicotinamide adenine dinucleotide - reduced + 5-Dehydro-D-gluconate + H+ <=> L-Idonate + Nicotinamide adenine dinucleotide in the cytosol. L-idonate 5-dehydrogenase (EC 1.1.1.264, 1.1.1.366), encoded by idnD [b4267].
- Nicotinamide adenine dinucleotide phosphate - reduced + H+ + 2-Dehydro-L-gulonate => L-Idonate + Nicotinamide adenine dinucleotide phosphate in the cytosol. 2-dehydro-L-gulonate reductase (NADPH), encoded by ghrB [b3553].
- 2,5-diketo-D-gluconate + Nicotinamide adenine dinucleotide - reduced + H+ => 5-Dehydro-D-gluconate + Nicotinamide adenine dinucleotide in the cytosol. 2,5-diketo-D-gluconate reductase (NADH), encoded by ghrB [b3553].
- 5-Dehydro-D-gluconate + Nicotinamide adenine dinucleotide phosphate - reduced + H+ => L-Idonate + Nicotinamide adenine dinucleotide phosphate in the cytosol. L-indonate 5-dehydrogenase (NADP) (EC 1.1.1.264), encoded by idnD [b4267].
- Nicotinamide adenine dinucleotide phosphate - reduced + 2,5-diketo-D-gluconate + H+ => 5-Dehydro-D-gluconate + Nicotinamide adenine dinucleotide phosphate in the cytosol. 2,5-diketo-D-gluconate reductase (NADPH) (EC 1.1.1, 1.1.1.215), encoded by ghrB [b3553].
- Nicotinamide adenine dinucleotide - reduced + 2,3-Dioxo-L-gulonate + H+ => Nicotinamide adenine dinucleotide + 3-Dehydro-L-gulonate in the cytosol. 2,3 dioxo-L-gulonate reductase (EC 1.1.1.130), encoded by yiaK [b3575].
- 3-Dehydro-L-gulonate + ATP => 3-keto-L-gulonate-6-phosphate + H+ + ADP in the cytosol. 3-keto-L-gulonate kinase (EC 2.7.1.53), encoded by lyxK [b3580].
- D-tartrate => H2O + Oxaloacetate in the cytosol. D(-)-tartrate dehydratase (EC 4.2.1.81), encoded by fumB [b4122].
- L-Fucose <=> L-fuculose in the cytosol. L-fucose isomerase (EC 5.3.1.3), encoded by fucI [b2802].
- ATP + L-fuculose => ADP + L-Fuculose 1-phosphate + H+ in the cytosol. L-fuculokinase (EC 2.7.1.51), encoded by fucK [b2803].
- Sucrose 6-phosphate + H2O => D-Glucose 6-phosphate + D-Fructose in the cytosol. Beta-fructofuranosidase (EC 3.2.1.26), no gene assigned.
- D-Fructose 1-phosphate + ATP => H+ + ADP + D-Fructose 1,6-bisphosphate in the cytosol. Fructose-1-phosphate kinase (EC 2.7.1.56), encoded by fruK [b2168].
- Psicoselysine <=> Fructoselysine in the cytosol. Fructoselysine 3-epimerase, encoded by frlC [b4474].
- Fructoselysine + ATP => ADP + Fructoselysine Phosphate + H+ in the cytosol. Fructoselysine Kinase, encoded by frlD [b3374].
- H2O + Glycerol 2-phosphate => Phosphate + Glycerol in the cytosol. Glycerol-2-phosphate phosphatase (EC 3.1.3.19), encoded by suhB [b2533].
- H2O + Glycerol 2-phosphate => Phosphate + Glycerol in the periplasm. Glycerol 2-phosphate phosphatase (periplasmic) (EC 3.1.3.19), encoded by aphA [b4055].
- D-Galactarate => H2O + 5-Dehydro-4-deoxy-D-glucarate in the cytosol. Galactarate dehydratase (EC 4.2.1.42), encoded by garD [b3128].
- 5-Dehydro-4-deoxy-D-glucarate => Pyruvate + 2-Hydroxy-3-oxopropanoate in the cytosol. 5-dehydro-4-deoxyglucarate aldolase (EC 4.1.2.20), encoded by garL [b3126].
- Hydroxypyruvate <=> 2-Hydroxy-3-oxopropanoate in the cytosol. Hydroxypyruvate isomerase (EC 5.3.1.22), encoded by hyi [b0508].
- Nicotinamide adenine dinucleotide - reduced + H+ + 2-Hydroxy-3-oxopropanoate <=> (R)-Glycerate + Nicotinamide adenine dinucleotide in the cytosol. Tartronate semialdehyde reductase (EC 1.1.1, 1.1.1.60), encoded by glxR [b0509] or garR [b3125].
- L-Galactonate + Nicotinamide adenine dinucleotide => Nicotinamide adenine dinucleotide - reduced + D-Tagaturonate + H+ in the cytosol. L-galactonate oxidoreductase (EC 1.1.1.), encoded by lgoD [b4358].
- D-Galacturonate <=> D-Tagaturonate in the cytosol. Glucuronate isomerase (D-galacturonate) (EC 5.3.1.12), encoded by uxaC [b3092].
- D-Altronate + Nicotinamide adenine dinucleotide <=> D-Tagaturonate + Nicotinamide adenine dinucleotide - reduced + H+ in the cytosol. Tagaturonate reductase (EC 1.1.1.58), encoded by uxaB [b1521].
- D-Galactonate => H2O + 2-Dehydro-3-deoxy-D-galactonate in the cytosol. Galactonate dehydratase (EC 4.2.1.140, 4.2.1.6), encoded by dgoD [b4478].
- ATP + 2-Dehydro-3-deoxy-D-galactonate => ADP + 2-Dehydro-3-deoxy-D-galactonate 6-phosphate + H+ in the cytosol. 2-dehydro-3-deoxygalactonokinase (EC 2.7.1.178, 2.7.1.58), encoded by dgoK [b3693].
- Beta D-Galactose => D-Galactose in the periplasm. Aldose-1-epimerase (EC 5.1.3.3), encoded by galM [b0756].
- H2O + Melibiose => D-Glucose + D-Galactose in the cytosol. A-galactosidase (melibiose) (EC 3.2.1.22), encoded by melA [b4119].
- D-Galactose + ATP <=> Alpha-D-Galactose 1-phosphate + ADP + H+ in the cytosol. Galactokinase (EC 2.7.1.6), encoded by wcaK [b2045] or galK [b0757].
- D-Glucarate => H2O + 5-Dehydro-4-deoxy-D-glucarate in the cytosol. Glucarate dehydratase (EC 4.2.1.40), encoded by gudX [b2788] or gudD [b2787].
- Nicotinamide adenine dinucleotide + Galactitol 1-phosphate <=> Nicotinamide adenine dinucleotide - reduced + D-Tagatose 6-phosphate + H+ in the cytosol. Galactitol-1-phosphate dehydrogenase (EC 1.1.1.251, 1.1.1.), encoded by gatD [b2091].
- D-Tagatose 6-phosphate + ATP => ADP + D-Tagatose 1,6-biphosphate + H+ in the cytosol. Phosphofructokinase (EC 2.7.1.11, 2.7.1.144, 2.7.1.56), encoded by pfkA [b3916].
- D-Glucuronate <=> D-Fructuronate in the cytosol. Glucuronate isomerase (D-glucuronate) (EC 5.3.1.12), encoded by uxaC [b3092].
- D-Mannonate + Nicotinamide adenine dinucleotide <=> H+ + Nicotinamide adenine dinucleotide - reduced + D-Fructuronate in the cytosol. Mannonate oxidoreductase (EC 1.1.1.57), encoded by uxuB [b4323].
- Hydroxypyruvate + Nicotinamide adenine dinucleotide - reduced + H+ => (R)-Glycerate + Nicotinamide adenine dinucleotide in the cytosol. Hydroxypyruvate reductase (NADH) (EC 1.1.1.26, 1.1.1.29, 1.1.1.81), encoded by ghrA [b1033] or ghrB [b3553].
- Nicotinamide adenine dinucleotide phosphate - reduced + H+ + Hydroxypyruvate => (R)-Glycerate + Nicotinamide adenine dinucleotide phosphate in the cytosol. Hydroxypyruvate reductase (NADPH) (EC 1.1.1, 1.1.1.79, 1.1.1.81), encoded by ghrA [b1033] or ghrB [b3553].
- Lactose + H2O => D-Glucose + D-Galactose in the cytosol. B-galactosidase (EC 3.2.1.108, 3.2.1.23), encoded by lacZ [b0344].
- H2O + Lactose => D-Galactose + D-Glucose in the periplasm. B-galactosidase (EC 3.2.1.108, 3.2.1.23), encoded by bglX [b2132].
- L-Lyxose => L-Xylulose in the cytosol. Lyxose isomerase (EC 5.3.1.-), encoded by rhaA [b3903].
- L-Xylulose + ATP => L-Xylulose 5-phosphate + H+ + ADP in the cytosol. L-xylulokinase (EC 2.7.1.53), encoded by araB [b0063] or lyxK [b3580].
- D-Malate + Nicotinamide adenine dinucleotide => Nicotinamide adenine dinucleotide - reduced + CO2 + Pyruvate in the cytosol. Malate decarboxylating oxidoreductase (decarboxylating) (EC 1.1.1.83), encoded by dmlA [b1800].
- 2(alpha-D-Mannosyl-6-phosphate)-D-glycerate + H2O => D-Mannose 6-phosphate + (R)-Glycerate in the cytosol. 2-O-alpha-mannosyl-6-phosphate-D-glycerate hydrolase (EC 3.2.1.170), encoded by mngB [b0732].
- H2O + D-Mannose 6-phosphate => Phosphate + D-Mannose in the cytosol. Mannose 6-phosphate phosphatase, encoded by ybiV [b0822].
- ATP + D-Mannose => H+ + D-Mannose 6-phosphate + ADP in the cytosol. Hexokinase (D-mannose:ATP) (EC 2.7.1.1, 2.7.1.7), no gene assigned.
- D-Mannose 1-phosphate <=> D-Mannose 6-phosphate in the cytosol. Phosphomannomutase (EC 5.4.2.8), encoded by cpsG [b2048].
- D-Mannonate => H2O + 2-Dehydro-3-deoxy-D-gluconate in the cytosol. D-mannonate hydrolyase (EC 4.2.1.8), encoded by uxuA [b4322].
- 2-Oxobutanoate + Coenzyme A => Formate + Propanoyl-CoA in the cytosol. 2-Oxobutanoate formate lyase (EC 2.3.1, 2.3.1.54), encoded by ((pflA [b0902] and pflB [b0903]) and grcA [b2579]) or (pflA [b0902] and pflB [b0903]) or (pflA [b0902] and tdcE [b3114]).
- Oxalate + Formyl-CoA(4-) <=> Oxalyl-CoA + Formate in the cytosol. Formyl-CoA Transferase (EC 2.8.3.16), encoded by frc [b2374].
- Oxalyl-CoA + H+ => CO2 + Formyl-CoA(4-) in the cytosol. Oxalyl-CoA decarboxylase (EC 4.1.1.8), encoded by oxc [b2373].
- H2O + 2-Phosphoglycolate => Glycolate + Phosphate in the cytosol. Phosphoglycolate phosphatase (EC 3.1.3.18), encoded by gph [b3385].
- Glycolate + Ubiquinone-8 => Ubiquinol-8 + Glyoxylate in the cytosol. Glycolate oxidase, encoded by glcD [b2979] and glcF [b4467] and glcE [b4468].
- Glycolate + Menaquinone 8 => Glyoxylate + Menaquinol 8 in the cytosol. Glycolate oxidase, encoded by glcD [b2979] and glcF [b4467] and glcE [b4468].
- Glycolate + 2-Demethylmenaquinone 8 => Glyoxylate + 2-Demethylmenaquinol 8 in the cytosol. Glycolate oxidase, encoded by glcD [b2979] and glcF [b4467] and glcE [b4468].
- 6 H2O + Myo-Inositol hexakisphosphate => 6 Phosphate + Myo-Inositol in the periplasm. Phytase (periplasm), encoded by appA [b0980].
- 2-Deoxy-D-ribose 1-phosphate <=> 2-Deoxy-D-ribose 5-phosphate in the cytosol. Phosphopentomutase 2 (deoxyribose) (EC 5.4.2.7), encoded by deoB [b4383].
- 2-Deoxy-D-ribose 5-phosphate => Acetaldehyde + Glyceraldehyde 3-phosphate in the cytosol. Deoxyribose-phosphate aldolase (EC 4.1.2.4), encoded by deoC [b4381].
- O2 + Phenylpropanoate + H+ + Nicotinamide adenine dinucleotide - reduced => Nicotinamide adenine dinucleotide + Cis-3-(3-carboxyethyl)-3,5-cyclohexadiene-1,2-diol in the cytosol. Phenylpropanoate Dioxygenase (EC 1.14.12.19), encoded by hcaE [b2538] and hcaF [b2539] and hcaC [b2540] and hcaD [b2542].
- Cis-3-(3-carboxyethyl)-3,5-cyclohexadiene-1,2-diol + Nicotinamide adenine dinucleotide => 3-(2,3-Dihydroxyphenyl)propanoate + Nicotinamide adenine dinucleotide - reduced + H+ in the cytosol. 2,3-dihydroxyphenylpropionate dehydrogenase (EC 1.3.1.87), encoded by hcaB [b2541].
- Alpha-D-Ribose 1-phosphate + ATP => ADP + D-Ribose 1,5-bisphosphate + H+ in the cytosol. Ribose 1-phosphokinase, no gene assigned.
- D-Ribose 1,5-bisphosphate + ATP => 5-Phospho-alpha-D-ribose 1-diphosphate + ADP in the cytosol. Ribose-1,5-bisphosphokinase (EC 2.7.4.23), encoded by phnN [b4094].
- Alpha-D-Ribose 5-phosphate + H2O => Phosphate + D-Ribose in the periplasm. Ribose 5-phosphate phosphatase, encoded by aphA [b4055].
- L-Rhamnose <=> L-Rhamnulose in the cytosol. L-rhamnose isomerase (EC 5.3.1.14), encoded by rhaA [b3903].
- ATP + L-Rhamnulose => ADP + L-Rhamnulose 1-phosphate + H+ in the cytosol. Rhamnulokinase (EC 2.7.1.5), encoded by rhaB [b3904].
- L-tartrate => H2O + Oxaloacetate in the cytosol. L(+)-tartrate dehydratase (EC 4.2.1.32), encoded by ttdA [b3061] and ttdB [b3062].
- 2-Oxoglutarate + O2 + Taurine => Sulfite + Succinate + H+ + CO2 + Aminoacetaldehyde in the cytosol. Taurine dioxygenase (EC 1.14.11.17), encoded by tauD [b0368].
- H2O + Trehalose => 2 D-Glucose in the periplasm. Alpha,alpha-trehalase (periplasm) (EC 3.2.1.28), encoded by treA [b1197].
- H2O + UDP-N-acetyl-D-galactosamine => UMP + N-Acetyl-D-galactosamine 1-phosphate + 2 H+ in the periplasm. UDP-N-acetyl-D-galactosamine pyrophosphohydrolase (periplasm) (EC 3.6.1.45), encoded by ushA [b0480].
- H2O + N-Acetyl-D-galactosamine 1-phosphate => Phosphate + N-Acetyl-D-galactosamine in the periplasm. N-acetyl-D-galactosamine 1-phosphatase (periplasm) (EC 3.1.3.10), no gene assigned.
- H2O + UDP-N-acetyl-D-glucosamine => UMP + 2 H+ + N-Acetyl-D-glucosamine 1-phosphate in the periplasm. UDP-N-acetyl-D-glucosamine pyrophosphohydrolase (periplasm) (EC 3.6.1.45), encoded by ushA [b0480].
- H2O + N-Acetyl-D-glucosamine 1-phosphate => Phosphate + N-Acetyl-D-glucosamine in the periplasm. N-acetyl-D-glucosamine 1-phosphatase (periplasm) (EC 3.1.3.10), no gene assigned.
- H2O + UDPgalactose => UMP + 2 H+ + Alpha-D-Galactose 1-phosphate in the periplasm. UDPgalactose pyrophosphohydrolase (EC 3.6.1.45), encoded by ushA [b0480].
- H2O + Alpha-D-Galactose 1-phosphate => D-Galactose + Phosphate in the periplasm. D-galactose 1-phosphatase (EC 3.1.3.94), encoded by agp [b1002].
- H2O + UDPglucose => UMP + D-Glucose 1-phosphate + 2 H+ in the periplasm. UDPglucose pyrophosphohydrolase (EC 3.6.1.45, 3.6.1.8, 3.6.1.9), encoded by ushA [b0480].
- H2O + UDP-D-glucuronate => UMP + D-Glucuronate 1-phosphate + 2 H+ in the periplasm. UDP-D-glucuronate pyrophosphohydrolase (periplasm), encoded by ushA [b0480].
- H2O + D-Glucuronate 1-phosphate => Phosphate + D-Glucuronate in the periplasm. Glucuronate 1-phosphate phosphatase (periplasm), no gene assigned.
- H2O + Uridine => Uracil + D-Ribose in the cytosol. Uridine hydrolase (EC 3.2.2.3), encoded by rihB [b2162] or rihA [b0651] or rihC [b0030].
- D-Xylose <=> D-Xylulose in the cytosol. Xylose isomerase (EC 5.3.1.5), encoded by xylA [b3565].
- D-Xylulose + ATP => D-Xylulose 5-phosphate + H+ + ADP in the cytosol. Xylulokinase (EC 2.7.1.17), encoded by araB [b0063] or xylB [b3564].
- H2O + Nicotinamide adenine dinucleotide phosphate + Gamma-glutamyl-gamma-butyraldehyde <=> Nicotinamide adenine dinucleotide phosphate - reduced + Gamma-glutamyl-gamma aminobutyric acid + 2 H+ in the cytosol. Gamma-glutamyl-gamma aminobutyric acid dehydrogenase (EC 1.2.1.-), encoded by puuC [b1300].
- H2O + Gamma-glutamyl-gamma aminobutyric acid => L-Glutamate + 4-Aminobutanoate in the cytosol. Gamma-glutamyl-gamma-aminobutyric acid hydrolase (EC 3.5.1.94), encoded by puuD [b1298].
- ATP + L-Glutamate + Putrescine => Gamma-glutamyl-putrescine + H+ + ADP + Phosphate in the cytosol. Gamma glutamyl putrescine synthase (EC 6.3.1.11), encoded by puuA [b1297].
- O2 + H2O + Gamma-glutamyl-putrescine => Hydrogen peroxide + Ammonium + Gamma-glutamyl-gamma-butyraldehyde in the cytosol. Gamma glutamyl putrescine oxidase, encoded by puuB [b1301].